One subsystem of Pseudomonas_aeruginosa_UCBPP-PA14_SEED_model (liaochen1988/Source_code_for_Pseudomonas_Metabolomics_Paper), a genome-scale metabolic model of Pseudomonas aeruginosa: 7 reactions and 26 genes.
The model file names no subsystems; reactions are grouped by the subsystem or pathway that their identifiers have in BiGG, VMH, KEGG or MetaCyc, so a group may be only a fragment of its pathway.

1. (S)-3-Hydroxybutanoyl-CoA:NAD+ oxidoreductase, EC 1.1.1.211, 1.1.1.35
   NAD + (S)-3-Hydroxybutyryl-CoA <-> NADH + H+ + Acetoacetyl-CoA  (cytosol_0)
   Genes: ((fig|287.6656.peg.3509 or fig|287.6656.peg.2073 or fig|287.6656.peg.5732 or fig|287.6656.peg.3626 or fig|287.6656.peg.2634) and unknown gene) or (fig|287.6656.peg.2634 or fig|287.6656.peg.3626 or fig|287.6656.peg.3509 or fig|287.6656.peg.5732 or fig|287.6656.peg.2073)

2. Acetyl-CoA:acetyl-CoA C-acetyltransferase, EC 2.3.1.9
   2 Acetyl-CoA <-> CoA + Acetoacetyl-CoA  (cytosol_0)
   Genes: (fig|287.6656.peg.3510 or fig|287.6656.peg.2074 or fig|287.6656.peg.5305 or fig|287.6656.peg.1079 or fig|287.6656.peg.1595 or fig|287.6656.peg.2635) or (fig|287.6656.peg.2635 or fig|287.6656.peg.1079 or fig|287.6656.peg.1595 or fig|287.6656.peg.1471 or fig|287.6656.peg.3222 or fig|287.6656.peg.3510)

3. Glutaryl-CoA:(acceptor) 2,3-oxidoreductase (decarboxylating), EC 1.3.99.7
   FAD + H+ + Glutaryl-CoA <-> CO2 + Crotonyl-CoA + FADH2  (cytosol_0)
   Genes: fig|287.6656.peg.488

4. Butanoyl-CoA:oxygen 2-oxidoreductase, EC 1.3.3.6, 1.3.8.1, 1.3.99.-
   Crotonyl-CoA + FADH2 -> FAD + H+ + Butyryl-CoA  (cytosol_0)
   Genes: fig|287.6656.peg.3208

5. (S)-3-Hydroxybutanoyl-CoA hydro-lyase, EC 4.2.1.-, 4.2.1.17, 4.2.1.55
   (S)-3-Hydroxybutyryl-CoA <-> H2O + Crotonyl-CoA  (cytosol_0)
   Genes: fig|287.6656.peg.2343 or fig|287.6656.peg.1623 or fig|287.6656.peg.5732 or fig|287.6656.peg.4028 or fig|287.6656.peg.4275 or fig|287.6656.peg.4713 or fig|287.6656.peg.3509 or fig|287.6656.peg.2073 or fig|287.6656.peg.2255

6. primary_alcohol:NAD+ oxidoreductase, EC 1.1.1.1, 1.1.1.71
   NAD + 1-Alcohol <-> NADH + H+ + RCHO  (cytosol_0)
   Genes: fig|287.6656.peg.2928 or fig|287.6656.peg.5730 or fig|287.6656.peg.3231 or fig|287.6656.peg.4141 or fig|287.6656.peg.5978

7. (S)-3-Hydroxybutanoyl-CoA 3-epimerase, EC 5.1.2.3
   (S)-3-Hydroxybutyryl-CoA <-> (R)-3-Hydroxybutanoyl-CoA  (cytosol_0)
   Genes: (fig|287.6656.peg.3509 or fig|287.6656.peg.5732 or fig|287.6656.peg.2073) or (fig|287.6656.peg.3509 or fig|287.6656.peg.2073 or fig|287.6656.peg.5732)

Subsystem: Fatty Acid Degradation